A KEGG organism pathway
Organism: Neisseria canis (Prokaryotes > Bacteria > Betaproteobacteria > Neisseria) (part 2 of 6)
Derived from the reference map by orthology, which does not show that the pathway is active here.

## Reaction sequence 9
Step 4: 3-Hydroxyglutaryl-[acp] methyl ester <=> Enoylglutaryl-[acp] methyl ester. 3-Hydroxyglutaryl-[acp] methyl ester <=> Enoylglutaryl-[acp] methyl ester + H2O (R10117, EC 4.2.1.59). Catalysed by 3-hydroxyacyl-[acyl-carrier-protein] dehydratase: fabZ.
Step 5: Enoylglutaryl-[acp] methyl ester <=> Glutaryl-[acp] methyl ester. Enoylglutaryl-[acp] methyl ester + NADPH + H+ <=> Glutaryl-[acp] methyl ester + NADP+ (R10118, EC 1.3.1.10). Catalysed by enoyl-[acyl-carrier protein] reductase I: fabI.
Step 6: Glutaryl-[acp] methyl ester <=> 3-Ketopimeloyl-[acp] methyl ester. Glutaryl-[acp] methyl ester + Malonyl-[acyl-carrier protein] <=> 3-Ketopimeloyl-[acp] methyl ester + CO2 + Acyl-carrier protein (R10119, EC 2.3.1.179, 2.3.1.41). Catalysed by 3-oxoacyl-[acyl-carrier-protein] synthase I: fabF2_1, fabF2_2, fabB; 3-oxoacyl-[acyl-carrier-protein] synthase II: fabF, fabF2_3.
Step 7: 3-Ketopimeloyl-[acp] methyl ester <=> 3-Hydroxypimeloyl-[acp] methyl ester. 3-Ketopimeloyl-[acp] methyl ester + NADPH + H+ <=> 3-Hydroxypimeloyl-[acp] methyl ester + NADP+ (R10120, EC 1.1.1.100). Catalysed by 3-oxoacyl-[acyl-carrier protein] reductase: fabG_1, fabG_2, fabG-1_2.
Step 8: 3-Hydroxypimeloyl-[acp] methyl ester <=> Enoylpimeloyl-[acp] methyl ester. 3-Hydroxypimeloyl-[acp] methyl ester <=> Enoylpimeloyl-[acp] methyl ester + H2O (R10121, EC 4.2.1.59). Catalysed by 3-hydroxyacyl-[acyl-carrier-protein] dehydratase: fabZ.
Step 9: Enoylpimeloyl-[acp] methyl ester <=> Pimeloyl-[acyl-carrier protein] methyl ester. Enoylpimeloyl-[acp] methyl ester + NADPH + H+ <=> Pimeloyl-[acyl-carrier protein] methyl ester + NADP+ (R10122, EC 1.3.1.10). Catalysed by enoyl-[acyl-carrier protein] reductase I: fabI.
Step 10: Pimeloyl-[acyl-carrier protein] methyl ester <=> Pimeloyl-[acyl-carrier protein]. Pimeloyl-[acyl-carrier protein] methyl ester + H2O <=> Pimeloyl-[acyl-carrier protein] + Methanol (R09725, EC 3.1.1.85). Catalysed by pimeloyl-[acyl-carrier protein] methyl ester esterase: bioH (NCTC10296_00728).

## Reaction sequence 10 (genes listed for only part of it)
Step 1: 5-Phospho-alpha-D-ribose 1-diphosphate <=> 1-(5-Phospho-D-ribosyl)-ATP. 1-(5-Phospho-D-ribosyl)-ATP + Diphosphate <=> ATP + 5-Phospho-alpha-D-ribose 1-diphosphate (R01071, EC 2.4.2.17). Catalysed by ATP phosphoribosyltransferase: hisG (NCTC10296_02091); ATP phosphoribosyltransferase regulatory subunit: hisZ (NCTC10296_01994).
Step 2: 1-(5-Phospho-D-ribosyl)-ATP <=> Phosphoribosyl-AMP. 1-(5-Phospho-D-ribosyl)-ATP + H2O <=> Phosphoribosyl-AMP + Diphosphate (R04035, EC 3.6.1.31). Catalysed by phosphoribosyl-ATP pyrophosphohydrolase: hisE (NCTC10296_00203).
Step 3: Phosphoribosyl-AMP <=> 5-(5-Phospho-D-ribosylaminoformimino)-1-(5-phosphoribosyl)-imidazole-4-carboxamide. Phosphoribosyl-AMP + H2O <=> 5-(5-Phospho-D-ribosylaminoformimino)-1-(5-phosphoribosyl)-imidazole-4-carboxamide (R04037, EC 3.5.4.19). Catalysed by phosphoribosyl-AMP cyclohydrolase: hisI (NCTC10296_00204).
Step 4: 5-(5-Phospho-D-ribosylaminoformimino)-1-(5-phosphoribosyl)-imidazole-4-carboxamide <=> N-(5'-Phospho-D-1'-ribulosylformimino)-5-amino-1-(5''-phospho-D-ribosyl)-4-imidazolecarboxamide (R04640, EC 5.3.1.16). Catalysed by phosphoribosylformimino-5-aminoimidazole carboxamide ribotide isomerase: hisA (NCTC10296_00060).
Step 5: N-(5'-Phospho-D-1'-ribulosylformimino)-5-amino-1-(5''-phospho-D-ribosyl)-4-imidazolecarboxamide <=> D-erythro-1-(Imidazol-4-yl)glycerol 3-phosphate. N-(5'-Phospho-D-1'-ribulosylformimino)-5-amino-1-(5''-phospho-D-ribosyl)-4-imidazolecarboxamide + L-Glutamine <=> D-erythro-1-(Imidazol-4-yl)glycerol 3-phosphate + 1-(5'-Phosphoribosyl)-5-amino-4-imidazolecarboxamide + L-Glutamate (R04558, EC 4.3.2.10). Catalysed by imidazole glycerol-phosphate synthase subunit HisF: hisF (NCTC10296_00058); imidazole glycerol-phosphate synthase subunit HisH: hisH (NCTC10296_00061).
Step 6: D-erythro-1-(Imidazol-4-yl)glycerol 3-phosphate <=> 3-(Imidazol-4-yl)-2-oxopropyl phosphate. D-erythro-1-(Imidazol-4-yl)glycerol 3-phosphate <=> 3-(Imidazol-4-yl)-2-oxopropyl phosphate + H2O (R03457, EC 4.2.1.19). Catalysed by imidazoleglycerol-phosphate dehydratase: hisB (NCTC10296_00062).
Step 7: 3-(Imidazol-4-yl)-2-oxopropyl phosphate <=> L-Histidinol phosphate. L-Histidinol phosphate + 2-Oxoglutarate <=> 3-(Imidazol-4-yl)-2-oxopropyl phosphate + L-Glutamate (R03243, EC 2.6.1.9). Catalysed by histidinol-phosphate aminotransferase: hisC (NCTC10296_00063).
Step 8: L-Histidinol phosphate <=> L-Histidinol. Reaction R03013. No gene is listed for this step.
Step 9: L-Histidinol <=> L-Histidinal. L-Histidinol + NAD+ <=> L-Histidinal + NADH + H+ (R03012, EC 1.1.1.23). Catalysed by histidinol dehydrogenase: hisD (NCTC10296_02093).
Step 10: L-Histidinal <=> L-Histidine. L-Histidinal + H2O + NAD+ <=> L-Histidine + NADH + H+ (R01163, EC 1.1.1.23). Catalysed by histidinol dehydrogenase: hisD.

## Reaction sequence 11
Step 1: ADP <=> dADP. dADP + Thioredoxin disulfide + H2O <=> Thioredoxin + ADP (R02017, EC 1.17.4.1). Catalysed by ribonucleoside-diphosphate reductase alpha chain: nrdA (NCTC10296_01606); ribonucleoside-diphosphate reductase beta chain: nrdB (NCTC10296_01696).
Step 2: dADP <=> dATP. ATP + dADP <=> ADP + dATP (R01137, EC 2.7.4.6). Catalysed by nucleoside-diphosphate kinase: ndk (NCTC10296_01597).
Step 3: New starting compound: GDP <=> dGDP. dGDP + Thioredoxin disulfide + H2O <=> GDP + Thioredoxin (R02019, EC 1.17.4.1). Catalysed by ribonucleoside-diphosphate reductase alpha chain: nrdA; ribonucleoside-diphosphate reductase beta chain: nrdB.
Step 4: dGDP <=> dGTP. ATP + dGDP <=> ADP + dGTP (R01857, EC 2.7.4.6). Catalysed by nucleoside-diphosphate kinase: ndk.
Step 5: New starting compound: CDP <=> dCDP. dCDP + Thioredoxin disulfide + H2O <=> Thioredoxin + CDP (R02024, EC 1.17.4.1). Catalysed by ribonucleoside-diphosphate reductase alpha chain: nrdA; ribonucleoside-diphosphate reductase beta chain: nrdB.
Step 6: dCDP <=> dCTP. ATP + dCDP <=> ADP + dCTP (R02326, EC 2.7.4.6). Catalysed by nucleoside-diphosphate kinase: ndk.
Step 7: New starting compound: UDP <=> dUDP. dUDP + Thioredoxin disulfide + H2O <=> Thioredoxin + UDP (R02018, EC 1.17.4.1). Catalysed by ribonucleoside-diphosphate reductase alpha chain: nrdA; ribonucleoside-diphosphate reductase beta chain: nrdB.
Step 8: dUDP <=> dUTP. ATP + dUDP <=> ADP + dUTP (R02331, EC 2.7.4.6). Catalysed by nucleoside-diphosphate kinase: ndk.

## Reaction sequence 12
Step 1: L-Glutamyl-tRNA(Glu) <=> (S)-4-Amino-5-oxopentanoate. Reaction R04109 (hemA), as in step 2 of reaction sequence 7.
Step 2: (S)-4-Amino-5-oxopentanoate <=> 5-Aminolevulinate. Reaction R02272 (hemL), as in step 3 of reaction sequence 7.
Step 3: 5-Aminolevulinate <=> Porphobilinogen. Reaction R00036 (hemB), as in step 4 of reaction sequence 7.
Step 4: Porphobilinogen <=> Hydroxymethylbilane. Reaction R00084 (hemC), as in step 5 of reaction sequence 7.
Step 5: Hydroxymethylbilane <=> Uroporphyrinogen III. Reaction R03165 (hemD), as in step 6 of reaction sequence 7.
Step 6: Uroporphyrinogen III <=> Precorrin 2. 2 S-Adenosyl-L-methionine + Uroporphyrinogen III <=> 2 S-Adenosyl-L-homocysteine + Precorrin 2 (R03194, EC 2.1.1.107). Catalysed by uroporphyrin-III C-methyltransferase / precorrin-2 dehydrogenase / sirohydrochlorin ferrochelatase: cysG (NCTC10296_00710); uroporphyrin-III C-methyltransferase: hemX (NCTC10296_02139).
Step 7: Precorrin 2 <=> Sirohydrochlorin. Precorrin 2 + NAD+ <=> Sirohydrochlorin + NADH + H+ (R03947, EC 1.3.1.76). Catalysed by uroporphyrin-III C-methyltransferase / precorrin-2 dehydrogenase / sirohydrochlorin ferrochelatase: cysG.
Step 8: Sirohydrochlorin <=> Siroheme. Siroheme + 2 H+ <=> Fe2+ + Sirohydrochlorin (R02864, EC 4.99.1.4). Catalysed by uroporphyrin-III C-methyltransferase / precorrin-2 dehydrogenase / sirohydrochlorin ferrochelatase: cysG.

## Reaction sequence 13
Step 1: GTP <=> Formamidopyrimidine nucleoside triphosphate. Reaction R00428 (folE2), as in step 1 of reaction sequence 3.
Step 2: Formamidopyrimidine nucleoside triphosphate <=> 2,5-Diaminopyrimidine nucleoside triphosphate. Reaction R05046 (folE2), as in step 2 of reaction sequence 3.
Step 3: 2,5-Diaminopyrimidine nucleoside triphosphate <=> 2,5-Diamino-6-(5'-triphosphoryl-3',4'-trihydroxy-2'-oxopentyl)-amino-4-oxopyrimidine. Reaction R05048 (folE2), as in step 3 of reaction sequence 3.
Step 4: 2,5-Diamino-6-(5'-triphosphoryl-3',4'-trihydroxy-2'-oxopentyl)-amino-4-oxopyrimidine <=> 7,8-Dihydroneopterin 3'-triphosphate. Reaction R04639 (folE2), as in step 4 of reaction sequence 3.
Step 5: 7,8-Dihydroneopterin 3'-triphosphate <=> 6-Carboxy-5,6,7,8-tetrahydropterin. 7,8-Dihydroneopterin 3'-triphosphate + H2O <=> 6-Carboxy-5,6,7,8-tetrahydropterin + Acetaldehyde + Triphosphate (R09959, EC 4.1.2.50). Catalysed by 6-pyruvoyltetrahydropterin/6-carboxytetrahydropterin synthase: NCTC10296_02342.
Step 6: 6-Carboxy-5,6,7,8-tetrahydropterin <=> 7-Carboxy-7-carbaguanine. 6-Carboxy-5,6,7,8-tetrahydropterin <=> 7-Carboxy-7-carbaguanine + Ammonia (R10002, EC 4.3.99.3). Catalysed by 7-carboxy-7-deazaguanine synthase: queE (NCTC10296_02344).
Step 7: 7-Carboxy-7-carbaguanine <=> 7-Cyano-7-carbaguanine. 2 ATP + Ammonia + 7-Carboxy-7-carbaguanine <=> 2 AMP + 2 Diphosphate + 7-Cyano-7-carbaguanine (R09978, EC 6.3.4.20). Catalysed by 7-cyano-7-deazaguanine synthase: queC (NCTC10296_02341).
Step 8: 7-Cyano-7-carbaguanine <=> 7-Aminomethyl-7-carbaguanine. 7-Aminomethyl-7-carbaguanine + 2 NADP+ <=> 7-Cyano-7-carbaguanine + 2 NADPH + 2 H+ (R07605, EC 1.7.1.13). Catalysed by 7-cyano-7-deazaguanine reductase: queF (NCTC10296_00220).

## Reaction sequence 14
Step 1: Phosphoenolpyruvate + D-Erythrose 4-phosphate <=> 2-Dehydro-3-deoxy-D-arabino-heptonate 7-phosphate. Phosphoenolpyruvate + D-Erythrose 4-phosphate + H2O <=> 2-Dehydro-3-deoxy-D-arabino-heptonate 7-phosphate + Orthophosphate (R01826, EC 2.5.1.54). Catalysed by 3-deoxy-7-phosphoheptulonate synthase: aroG (NCTC10296_00522); 3-deoxy-7-phosphoheptulonate synthase: aroF (NCTC10296_01559).
Step 2: 2-Dehydro-3-deoxy-D-arabino-heptonate 7-phosphate <=> 3-Dehydroquinate. 2-Dehydro-3-deoxy-D-arabino-heptonate 7-phosphate <=> 3-Dehydroquinate + Orthophosphate (R03083, EC 4.2.3.4). Catalysed by 3-dehydroquinate synthase: aroB (NCTC10296_00078).
Step 3: 3-Dehydroquinate <=> 3-Dehydroshikimate. 3-Dehydroquinate <=> 3-Dehydroshikimate + H2O (R03084, EC 4.2.1.10). Catalysed by 3-dehydroquinate dehydratase II: aroQ (NCTC10296_01348).
Step 4: 3-Dehydroshikimate <=> Shikimate. Shikimate + NADP+ <=> 3-Dehydroshikimate + NADPH + H+ (R02413, EC 1.1.1.25). Catalysed by shikimate dehydrogenase: aroE (NCTC10296_00357).
Step 5: Shikimate <=> Shikimate 3-phosphate. ATP + Shikimate <=> ADP + Shikimate 3-phosphate (R02412, EC 2.7.1.71). Catalysed by shikimate kinase: aroK (NCTC10296_00079).
Step 6: Shikimate 3-phosphate <=> 5-O-(1-Carboxyvinyl)-3-phosphoshikimate. Phosphoenolpyruvate + Shikimate 3-phosphate <=> Orthophosphate + 5-O-(1-Carboxyvinyl)-3-phosphoshikimate (R03460, EC 2.5.1.19). Catalysed by 3-phosphoshikimate 1-carboxyvinyltransferase: aroA (NCTC10296_01722).
Step 7: 5-O-(1-Carboxyvinyl)-3-phosphoshikimate <=> Chorismate. 5-O-(1-Carboxyvinyl)-3-phosphoshikimate <=> Chorismate + Orthophosphate (R01714, EC 4.2.3.5). Catalysed by chorismate synthase: aroC (NCTC10296_01837).

## Reaction sequence 15
Step 1: Oxaloacetate + Acetyl-CoA <=> Citrate. Citrate + CoA <=> Acetyl-CoA + H2O + Oxaloacetate (R00351, EC 2.3.3.1, 2.3.3.5). Catalysed by citrate synthase: gltA (NCTC10296_02245); 2-methylcitrate synthase: prpC (NCTC10296_00750).
Step 2: Citrate <=> Isocitrate. Citrate <=> cis-Aconitate + H2O (R01325, EC 4.2.1.3). Catalysed by aconitate hydratase 2 / 2-methylisocitrate dehydratase: acnB (NCTC10296_02110). Then: Isocitrate <=> cis-Aconitate + H2O (R01900, EC 4.2.1.3). Catalysed by aconitate hydratase 2 / 2-methylisocitrate dehydratase: acnB. Alternatively: Citrate <=> Isocitrate (R01324, EC 4.2.1.3). Catalysed by aconitate hydratase 2 / 2-methylisocitrate dehydratase: acnB.
Step 3: Isocitrate <=> 2-Oxoglutarate. Isocitrate + NADP+ <=> Oxalosuccinate + NADPH + H+ (R01899, EC 1.1.1.42). Catalysed by isocitrate dehydrogenase: icd (NCTC10296_01651). Then: Oxalosuccinate <=> 2-Oxoglutarate + CO2 (R00268, EC 1.1.1.42). Catalysed by isocitrate dehydrogenase: icd. Alternatively: Isocitrate + NADP+ <=> 2-Oxoglutarate + CO2 + NADPH + H+ (R00267, EC 1.1.1.42). Catalysed by isocitrate dehydrogenase: icd.

## Reaction sequence 16
Step 1: D-Fructose 6-phosphate <=> D-Glucosamine 6-phosphate. L-Glutamine + D-Fructose 6-phosphate <=> L-Glutamate + D-Glucosamine 6-phosphate (R00768, EC 2.6.1.16). Catalysed by glutamine---fructose-6-phosphate transaminase (isomerizing): glmS (NCTC10296_00646).
Step 2: D-Glucosamine 6-phosphate <=> alpha-D-Glucosamine 1-phosphate. alpha-D-Glucosamine 1-phosphate <=> D-Glucosamine 6-phosphate (R02060, EC 5.4.2.10). Catalysed by phosphoglucosamine mutase: glmM (NCTC10296_01450).
Step 3: alpha-D-Glucosamine 1-phosphate <=> N-Acetyl-alpha-D-glucosamine 1-phosphate. Acetyl-CoA + alpha-D-Glucosamine 1-phosphate <=> CoA + N-Acetyl-alpha-D-glucosamine 1-phosphate (R05332, EC 2.3.1.157). Catalysed by bifunctional UDP-N-acetylglucosamine pyrophosphorylase / glucosamine-1-phosphate N-acetyltransferase: glmU (NCTC10296_00647).
Step 4: N-Acetyl-alpha-D-glucosamine 1-phosphate <=> UDP-N-acetyl-alpha-D-glucosamine. UTP + N-Acetyl-alpha-D-glucosamine 1-phosphate <=> Diphosphate + UDP-N-acetyl-alpha-D-glucosamine (R00416, EC 2.7.7.23). Catalysed by bifunctional UDP-N-acetylglucosamine pyrophosphorylase / glucosamine-1-phosphate N-acetyltransferase: glmU.
Step 5: UDP-N-acetyl-alpha-D-glucosamine <=> UDP-N-acetyl-3-(1-carboxyvinyl)-D-glucosamine. Phosphoenolpyruvate + UDP-N-acetyl-alpha-D-glucosamine <=> UDP-N-acetyl-3-(1-carboxyvinyl)-D-glucosamine + Orthophosphate (R00660, EC 2.5.1.7). Catalysed by UDP-N-acetylglucosamine 1-carboxyvinyltransferase: murA (NCTC10296_01915).
Step 6: UDP-N-acetyl-3-(1-carboxyvinyl)-D-glucosamine <=> UDP-N-acetylmuramate. UDP-N-acetylmuramate + NAD+ <=> UDP-N-acetyl-3-(1-carboxyvinyl)-D-glucosamine + NADH + H+ (R03191, EC 1.3.1.98). Catalysed by UDP-N-acetylmuramate dehydrogenase: murB (NCTC10296_01140). Alternatively: UDP-N-acetylmuramate + NADP+ <=> UDP-N-acetyl-3-(1-carboxyvinyl)-D-glucosamine + NADPH + H+ (R03192, EC 1.3.1.98). Catalysed by UDP-N-acetylmuramate dehydrogenase: murB.

## Reaction sequence 17
Step 1: Chorismate <=> Anthranilate. Chorismate + Ammonia <=> Anthranilate + Pyruvate + H2O (R00985, EC 4.1.3.27). Catalysed by anthranilate synthase component I: trpE (NCTC10296_01404); anthranilate synthase component II: trpG (NCTC10296_02002). Alternatively: Chorismate + L-Glutamine <=> Anthranilate + Pyruvate + L-Glutamate (R00986, EC 4.1.3.27). Catalysed by anthranilate synthase component I: trpE; anthranilate synthase component II: trpG.
Step 2: Anthranilate <=> N-(5-Phospho-D-ribosyl)anthranilate. N-(5-Phospho-D-ribosyl)anthranilate + Diphosphate <=> Anthranilate + 5-Phospho-alpha-D-ribose 1-diphosphate (R01073, EC 2.4.2.18). Catalysed by anthranilate phosphoribosyltransferase: trpD (NCTC10296_02003).
Step 3: N-(5-Phospho-D-ribosyl)anthranilate <=> 1-(2-Carboxyphenylamino)-1-deoxy-D-ribulose 5-phosphate (R03509, EC 5.3.1.24). Catalysed by phosphoribosylanthranilate isomerase: trpF (NCTC10296_01177).
Step 4: 1-(2-Carboxyphenylamino)-1-deoxy-D-ribulose 5-phosphate <=> Indoleglycerol phosphate. 1-(2-Carboxyphenylamino)-1-deoxy-D-ribulose 5-phosphate <=> Indoleglycerol phosphate + CO2 + H2O (R03508, EC 4.1.1.48). Catalysed by indole-3-glycerol phosphate synthase: trpC (NCTC10296_00086).
Step 5: Indoleglycerol phosphate <=> L-Tryptophan. L-Serine + Indoleglycerol phosphate <=> L-Tryptophan + D-Glyceraldehyde 3-phosphate + H2O (R02722, EC 4.2.1.20). Catalysed by tryptophan synthase alpha chain: trpA (NCTC10296_00297); tryptophan synthase beta chain: trpB_1 (NCTC10296_01179), trpB_2 (NCTC10296_01445).

## Reaction sequence 18
Step 1: L-Glutamate <=> N-Acetyl-L-glutamate. Acetyl-CoA + L-Glutamate <=> CoA + N-Acetyl-L-glutamate (R00259, EC 2.3.1.1). Catalysed by glutamate N-acetyltransferase / amino-acid N-acetyltransferase: argJ (NCTC10296_00984); amino-acid N-acetyltransferase: argA (NCTC10296_02332).
Step 2: N-Acetyl-L-glutamate <=> N-Acetyl-L-glutamate 5-phosphate. ATP + N-Acetyl-L-glutamate <=> ADP + N-Acetyl-L-glutamate 5-phosphate (R02649, EC 2.7.2.8). Catalysed by acetylglutamate kinase: argB (NCTC10296_01637).
Step 3: N-Acetyl-L-glutamate 5-phosphate <=> N-Acetyl-L-glutamate 5-semialdehyde. N-Acetyl-L-glutamate 5-semialdehyde + Orthophosphate + NADP+ <=> N-Acetyl-L-glutamate 5-phosphate + NADPH + H+ (R03443, EC 1.2.1.38). Catalysed by N-acetyl-gamma-glutamyl-phosphate reductase: argC (NCTC10296_02166).
Step 4: N-Acetyl-L-glutamate 5-semialdehyde <=> N-Acetylornithine. N-Acetylornithine + 2-Oxoglutarate <=> N-Acetyl-L-glutamate 5-semialdehyde + L-Glutamate (R02283, EC 2.6.1.11). Catalysed by acetylornithine/N-succinyldiaminopimelate aminotransferase: argD.
Step 5: N-Acetylornithine <=> L-Ornithine. N-Acetylornithine + H2O <=> Acetate + L-Ornithine (R00669, EC 3.5.1.16). Catalysed by acetylornithine deacetylase: argE (NCTC10296_00777). Alternatively: N-Acetylornithine + L-Glutamate <=> L-Ornithine + N-Acetyl-L-glutamate (R02282, EC 2.3.1.35). Catalysed by glutamate N-acetyltransferase / amino-acid N-acetyltransferase: argJ.

## Reaction sequence 19
Step 1: L-Glutamine <=> Carbamoyl phosphate. 2 ATP + L-Glutamine + HCO3- + H2O <=> 2 ADP + Orthophosphate + L-Glutamate + Carbamoyl phosphate (R00575, EC 6.3.5.5). Catalysed by carbamoyl-phosphate synthase large subunit: carB (NCTC10296_00236); carbamoyl-phosphate synthase small subunit: carA (NCTC10296_00959).
Step 2: Carbamoyl phosphate <=> N-Carbamoyl-L-aspartate. Carbamoyl phosphate + L-Aspartate <=> Orthophosphate + N-Carbamoyl-L-aspartate (R01397, EC 2.1.3.2). Catalysed by aspartate carbamoyltransferase catalytic subunit: pyrB (NCTC10296_00439); aspartate carbamoyltransferase regulatory subunit: pyrI (NCTC10296_00438).
Step 3: N-Carbamoyl-L-aspartate <=> (S)-Dihydroorotate. (S)-Dihydroorotate + H2O <=> N-Carbamoyl-L-aspartate (R01993, EC 3.5.2.3). Catalysed by dihydroorotase: pyrC (NCTC10296_01573).
Step 4: (S)-Dihydroorotate <=> Orotate. (S)-Dihydroorotate + Quinone <=> Orotate + Hydroquinone (R01868, EC 1.3.5.2). Catalysed by dihydroorotate dehydrogenase: pyrD (NCTC10296_01138).
Step 5: Orotate + 5-Phospho-alpha-D-ribose 1-diphosphate <=> Orotidine 5'-phosphate. Orotidine 5'-phosphate + Diphosphate <=> Orotate + 5-Phospho-alpha-D-ribose 1-diphosphate (R01870, EC 2.4.2.10). Catalysed by orotate phosphoribosyltransferase: pyrE (NCTC10296_02330).
Step 6: Orotidine 5'-phosphate <=> UMP. Orotidine 5'-phosphate <=> UMP + CO2 (R00965, EC 4.1.1.23). Catalysed by orotidine-5'-phosphate decarboxylase: pyrF (NCTC10296_02365).

## Reaction sequence 20
Step 1: Acetyl-CoA + Oxaloacetate <=> Citrate. Reaction R00351 (gltA, prpC), as in step 1 of reaction sequence 15.
Step 2: Citrate <=> cis-Aconitate. Reaction R01325 (acnB), as in step 2 of reaction sequence 15.
Step 3: cis-Aconitate <=> Isocitrate. Reaction R01900 (acnB), as in step 2 of reaction sequence 15.
Step 4: Isocitrate <=> Glyoxylate. Isocitrate <=> Succinate + Glyoxylate (R00479, EC 4.1.3.1). Catalysed by isocitrate/methylisocitrate lyase: prpB_1 (NCTC10296_00271).
Step 5: Acetyl-CoA + Glyoxylate <=> (S)-Malate. (S)-Malate + CoA <=> Acetyl-CoA + H2O + Glyoxylate (R00472, EC 2.3.3.9). Catalysed by malate synthase: glcB (NCTC10296_01206).
Step 6: (S)-Malate <=> Oxaloacetate. (S)-Malate + NAD+ <=> Oxaloacetate + NADH + H+ (R00342, EC 1.1.1.37). Catalysed by malate dehydrogenase: mdh (NCTC10296_02238).

## Reaction sequence 21
Step 1: Glycerone phosphate <=> D-Glyceraldehyde 3-phosphate. D-Glyceraldehyde 3-phosphate <=> Glycerone phosphate (R01015, EC 5.3.1.1). Catalysed by triosephosphate isomerase (TIM): tpiA (NCTC10296_01155).
Step 2: D-Glyceraldehyde 3-phosphate <=> 3-Phospho-D-glyceroyl phosphate. D-Glyceraldehyde 3-phosphate + Orthophosphate + NAD+ <=> 3-Phospho-D-glyceroyl phosphate + NADH + H+ (R01061, EC 1.2.1.12). Catalysed by glyceraldehyde 3-phosphate dehydrogenase (phosphorylating): gap_1 (NCTC10296_00666), gap_2 (NCTC10296_01299).
Step 3: 3-Phospho-D-glyceroyl phosphate <=> 3-Phospho-D-glycerate. ATP + 3-Phospho-D-glycerate <=> ADP + 3-Phospho-D-glyceroyl phosphate (R01512, EC 2.7.2.3). Catalysed by phosphoglycerate kinase: pgk (NCTC10296_00465).
Step 4: 3-Phospho-D-glycerate <=> 2-Phospho-D-glycerate. 2-Phospho-D-glycerate <=> 3-Phospho-D-glycerate (R01518, EC 5.4.2.11). Catalysed by 2,3-bisphosphoglycerate-dependent phosphoglycerate mutase: gpmA_1 (NCTC10296_00664).
Step 5: 2-Phospho-D-glycerate <=> Phosphoenolpyruvate. 2-Phospho-D-glycerate <=> Phosphoenolpyruvate + H2O (R00658, EC 4.2.1.11). Catalysed by enolase 1/2/3: eno (NCTC10296_01244).
Step 6: Phosphoenolpyruvate <=> Pyruvate. ATP + Pyruvate <=> ADP + Phosphoenolpyruvate (R00200, EC 2.7.1.40). Catalysed by pyruvate kinase: pykA (NCTC10296_00775).

## Reaction sequence 22
Step 1: L-Aspartate <=> 4-Phospho-L-aspartate. Reaction R00480 (lysC), as in step 1 of reaction sequence 8.
Step 2: 4-Phospho-L-aspartate <=> L-Aspartate 4-semialdehyde. Reaction R02291 (asd), as in step 2 of reaction sequence 8.
Step 3: L-Aspartate 4-semialdehyde <=> L-Homoserine. L-Homoserine + NAD+ <=> L-Aspartate 4-semialdehyde + NADH + H+ (R01773, EC 1.1.1.3). Catalysed by homoserine dehydrogenase: hom (NCTC10296_01237). Alternatively: L-Homoserine + NADP+ <=> L-Aspartate 4-semialdehyde + NADPH + H+ (R01775, EC 1.1.1.3). Catalysed by homoserine dehydrogenase: hom.
Step 4: L-Homoserine <=> O-Phospho-L-homoserine. ATP + L-Homoserine <=> ADP + O-Phospho-L-homoserine (R01771, EC 2.7.1.39). Catalysed by homoserine kinase type II: thrB (NCTC10296_00461).
Step 5: O-Phospho-L-homoserine <=> L-Threonine. O-Phospho-L-homoserine + H2O <=> L-Threonine + Orthophosphate (R01466, EC 4.2.3.1). Catalysed by threonine synthase: thrC (NCTC10296_01886).

## Reaction sequence 23
Step 1: UDP <=> dUDP. Reaction R02018 (nrdA, nrdB), as in step 7 of reaction sequence 11.
Step 2: dUDP <=> dUTP. Reaction R02331 (ndk), as in step 8 of reaction sequence 11.
Step 3: dUTP <=> dUMP. dUTP + H2O <=> dUMP + Diphosphate (R02100, EC 3.6.1.23). Catalysed by dUTP diphosphatase: dut (NCTC10296_01659).
Step 4: dUMP <=> dTMP. dUMP + 5,10-Methylenetetrahydrofolate <=> Dihydrofolate + dTMP (R02101, EC 2.1.1.45). Catalysed by thymidylate synthase: thyA (NCTC10296_01212).
Step 5: dTMP <=> dTDP. ATP + dTMP <=> ADP + dTDP (R02094, EC 2.7.4.9). Catalysed by dTMP kinase: tmk (NCTC10296_00416).
Step 6: dTDP <=> dTTP. ATP + dTDP <=> ADP + dTTP (R02093, EC 2.7.4.6). Catalysed by nucleoside-diphosphate kinase: ndk.

## Reaction sequence 24
Step 1: IMP <=> Xanthosine 5'-phosphate. IMP + NAD+ + H2O <=> Xanthosine 5'-phosphate + NADH + H+ (R01130, EC 1.1.1.205). Catalysed by IMP dehydrogenase: guaB (NCTC10296_01243).
Step 2: Xanthosine 5'-phosphate <=> GMP. ATP + Xanthosine 5'-phosphate + Ammonia <=> AMP + Diphosphate + GMP (R01230, EC 6.3.5.2). Catalysed by GMP synthase (glutamine-hydrolysing): guaA (NCTC10296_01613). Alternatively: ATP + Xanthosine 5'-phosphate + L-Glutamine + H2O <=> AMP + Diphosphate + GMP + L-Glutamate (R01231, EC 6.3.5.2). Catalysed by GMP synthase (glutamine-hydrolysing): guaA.
Step 3: GMP <=> GDP. ATP + GMP <=> ADP + GDP (R00332, EC 2.7.4.8). Catalysed by guanylate kinase: gmk (NCTC10296_01482).
Step 4: GDP <=> GTP. ATP + GDP <=> ADP + GTP (R00330, EC 2.7.4.6). Catalysed by nucleoside-diphosphate kinase: ndk.

## Reaction sequence 25
Step 1: UMP <=> UDP. ATP + UMP <=> ADP + UDP (R00158, EC 2.7.4.22). Catalysed by uridylate kinase: pyrH (NCTC10296_00129).
Step 2: UDP <=> UTP. ATP + UDP <=> ADP + UTP (R00156, EC 2.7.4.6). Catalysed by nucleoside-diphosphate kinase: ndk.
Step 3: UTP <=> CTP. ATP + UTP + Ammonia <=> ADP + Orthophosphate + CTP (R00571, EC 6.3.4.2). Catalysed by CTP synthase: pyrG (NCTC10296_02127). Alternatively: ATP + UTP + L-Glutamine + H2O <=> ADP + Orthophosphate + CTP + L-Glutamate (R00573, EC 6.3.4.2). Catalysed by CTP synthase: pyrG.
Step 4: CTP <=> CDP. ATP + CDP <=> ADP + CTP (R00570, EC 2.7.4.6). Catalysed by nucleoside-diphosphate kinase: ndk.

## Reaction sequence 26
Step 1: Sedoheptulose 7-phosphate <=> D-glycero-beta-D-manno-Heptose 7-phosphate (R05645, EC 5.3.1.28). Catalysed by D-sedoheptulose 7-phosphate isomerase: gmhA (NCTC10296_02349).
Step 2: D-glycero-beta-D-manno-Heptose 7-phosphate <=> D-glycero-beta-D-manno-Heptose 1,7-bisphosphate. ATP + D-glycero-beta-D-manno-Heptose 7-phosphate <=> ADP + D-glycero-beta-D-manno-Heptose 1,7-bisphosphate (R05646, EC 2.7.1.167). Catalysed by D-glycero-beta-D-manno-heptose-7-phosphate kinase: rfaE (NCTC10296_02366).
Step 3: D-glycero-beta-D-manno-Heptose 1,7-bisphosphate <=> D-glycero-beta-D-manno-Heptose 1-phosphate. D-glycero-beta-D-manno-Heptose 1,7-bisphosphate + H2O <=> D-glycero-beta-D-manno-Heptose 1-phosphate + Orthophosphate (R05647, EC 3.1.3.82). Catalysed by D-glycero-D-manno-heptose 1,7-bisphosphate phosphatase: gmhB (NCTC10296_01034).
Step 4: D-glycero-beta-D-manno-Heptose 1-phosphate <=> ADP-D-glycero-beta-D-manno-heptose. ATP + D-glycero-beta-D-manno-Heptose 1-phosphate <=> Diphosphate + ADP-D-glycero-beta-D-manno-heptose (R05644, EC 2.7.7.70). Catalysed by D-glycero-beta-D-manno-heptose 1-phosphate adenylyltransferase: hldE (NCTC10296_02409).
Step 5: ADP-D-glycero-beta-D-manno-heptose <=> ADP-L-glycero-beta-D-manno-heptose (R05176, EC 5.1.3.20). Catalysed by ADP-L-glycero-D-manno-heptose 6-epimerase: hldD (NCTC10296_02368).

## Reaction sequence 27
Step 1: Pantothenate <=> D-4'-Phosphopantothenate. ATP + Pantothenate <=> ADP + D-4'-Phosphopantothenate (R03018, EC 2.7.1.33). Catalysed by biotin---[acetyl-CoA-carboxylase] ligase / type III pantothenate kinase: birA (NCTC10296_02408).
Step 2: D-4'-Phosphopantothenate <=> (R)-4'-Phosphopantothenoyl-L-cysteine. CTP + D-4'-Phosphopantothenate + L-Cysteine <=> CMP + Diphosphate + (R)-4'-Phosphopantothenoyl-L-cysteine (R04231, EC 6.3.2.5). Catalysed by phosphopantothenoylcysteine decarboxylase / phosphopantothenate---cysteine ligase: coaBC (NCTC10296_01147).
Step 3: (R)-4'-Phosphopantothenoyl-L-cysteine <=> Pantetheine 4'-phosphate. (R)-4'-Phosphopantothenoyl-L-cysteine <=> Pantetheine 4'-phosphate + CO2 (R03269, EC 4.1.1.36). Catalysed by phosphopantothenoylcysteine decarboxylase / phosphopantothenate---cysteine ligase: coaBC.
Step 4: Pantetheine 4'-phosphate <=> Dephospho-CoA. ATP + Pantetheine 4'-phosphate <=> Diphosphate + Dephospho-CoA (R03035, EC 2.7.7.3). Catalysed by pantetheine-phosphate adenylyltransferase: coaD (NCTC10296_02359).
Step 5: Dephospho-CoA <=> CoA. ATP + Dephospho-CoA <=> ADP + CoA (R00130, EC 2.7.1.24). Catalysed by dephospho-CoA kinase: coaE (NCTC10296_00980).

## Reaction sequence 28
Step 1: Pimeloyl-[acyl-carrier protein] <=> 8-Amino-7-oxononanoate. Pimeloyl-[acyl-carrier protein] + L-Alanine <=> 8-Amino-7-oxononanoate + Acyl-carrier protein + CO2 (R10124, EC 2.3.1.47). Catalysed by 8-amino-7-oxononanoate synthase: bioF (NCTC10296_01132).
Step 2: New starting compound: Pimeloyl-CoA <=> 8-Amino-7-oxononanoate. Pimeloyl-CoA + L-Alanine <=> 8-Amino-7-oxononanoate + CoA + CO2 (R03210, EC 2.3.1.47). Catalysed by 8-amino-7-oxononanoate synthase: bioF.
Step 3: 8-Amino-7-oxononanoate <=> 7,8-Diaminononanoate. S-Adenosyl-L-methionine + 8-Amino-7-oxononanoate <=> S-Adenosyl-4-methylthio-2-oxobutanoate + 7,8-Diaminononanoate (R03231, EC 2.6.1.62). Catalysed by adenosylmethionine---8-amino-7-oxononanoate aminotransferase: bioA (NCTC10296_01133).
Step 4: 7,8-Diaminononanoate <=> Dethiobiotin. ATP + 7,8-Diaminononanoate + CO2 <=> ADP + Orthophosphate + Dethiobiotin (R03182, EC 6.3.3.3). Catalysed by dethiobiotin synthetase: bioD (NCTC10296_00081).
Step 5: Dethiobiotin <=> Biotin. Dethiobiotin + Sulfur donor + 2 S-Adenosyl-L-methionine + 2 e- + 2 H+ <=> Biotin + 2 L-Methionine + 2 5'-Deoxyadenosine (R01078, EC 2.8.1.6). Catalysed by biotin synthase: bioB (NCTC10296_02319).

## Reaction sequence 29
Step 1: GTP <=> (8S)-3',8-Cyclo-7,8-dihydroguanosine 5'-triphosphate. GTP + S-Adenosyl-L-methionine + Reduced acceptor <=> (8S)-3',8-Cyclo-7,8-dihydroguanosine 5'-triphosphate + 5'-Deoxyadenosine + L-Methionine + Acceptor (R09394, EC 4.1.99.22). Catalysed by GTP 3',8-cyclase: moaA (NCTC10296_00407).
Step 2: (8S)-3',8-Cyclo-7,8-dihydroguanosine 5'-triphosphate <=> Precursor Z. (8S)-3',8-Cyclo-7,8-dihydroguanosine 5'-triphosphate + H2O <=> Precursor Z + Diphosphate (R11372, EC 4.6.1.17). Catalysed by cyclic pyranopterin monophosphate synthase: moaC (NCTC10296_01283).
Step 3: Precursor Z <=> Molybdopterin. Precursor Z + 2 Thiocarboxy-[sulfur-carrier protein] <=> Molybdopterin + 2 Sulfur-carrier protein (R09395, EC 2.8.1.12). Catalysed by molybdopterin synthase catalytic subunit: moaE (NCTC10296_02116).
Step 4: Molybdopterin <=> Adenylated molybdopterin. ATP + Molybdopterin <=> Diphosphate + Adenylated molybdopterin (R09726, EC 2.7.7.75). Catalysed by molybdopterin adenylyltransferase: mog (NCTC10296_01112).
Step 5: Adenylated molybdopterin <=> Molybdoenzyme molybdenum cofactor. Adenylated molybdopterin + Molybdate <=> Molybdoenzyme molybdenum cofactor + AMP + H2O (R09735, EC 2.10.1.1). Catalysed by molybdopterin molybdotransferase: moeA (NCTC10296_02114).

## Reaction sequence 30
Step 1: IMP <=> N6-(1,2-Dicarboxyethyl)-AMP. GTP + IMP + L-Aspartate <=> GDP + Orthophosphate + N6-(1,2-Dicarboxyethyl)-AMP (R01135, EC 6.3.4.4). Catalysed by adenylosuccinate synthase: purA (NCTC10296_01995).
Step 2: N6-(1,2-Dicarboxyethyl)-AMP <=> AMP. N6-(1,2-Dicarboxyethyl)-AMP <=> Fumarate + AMP (R01083, EC 4.3.2.2). Catalysed by adenylosuccinate lyase: purB.
Step 3: AMP <=> ADP. ATP + AMP <=> 2 ADP (R00127, EC 2.7.4.3). Catalysed by adenylate kinase: adk (NCTC10296_01883).
Step 4: ADP <=> ATP. ATP + NDP <=> ADP + Nucleoside triphosphate (R00331, EC 2.7.4.6). Catalysed by nucleoside-diphosphate kinase: ndk.

## Reaction sequence 31
Step 1: L-Arginine <=> Agmatine. L-Arginine <=> Agmatine + CO2 (R00566, EC 4.1.1.19). Catalysed by arginine decarboxylase: speA (NCTC10296_00425).
Step 2: Agmatine <=> Putrescine. Agmatine + H2O <=> Putrescine + Urea (R01157, EC 3.5.3.11). Catalysed by agmatinase: speB (NCTC10296_01452).
Step 3: New starting compound: S-Adenosyl-L-methionine <=> S-Adenosylmethioninamine. S-Adenosyl-L-methionine + H+ <=> S-Adenosylmethioninamine + CO2 (R00178, EC 4.1.1.50). Catalysed by S-adenosylmethionine decarboxylase: speH (NCTC10296_00440).
Step 4: S-Adenosylmethioninamine + Putrescine <=> Spermidine. S-Adenosylmethioninamine + Putrescine <=> 5'-Methylthioadenosine + Spermidine (R01920, EC 2.5.1.16). Catalysed by spermidine synthase: speE_1 (NCTC10296_00444), speE_2 (NCTC10296_01266).

## Reaction sequence 32
Step 1: D-Ribulose 5-phosphate <=> D-Arabinose 5-phosphate. D-Arabinose 5-phosphate <=> D-Ribulose 5-phosphate (R01530, EC 5.3.1.13). Catalysed by arabinose-5-phosphate isomerase: kdsD (NCTC10296_00279).

This pathway is Metabolic pathways - Neisseria canis.
KEGG pathway nci01100
